Biosynthesis of nucleotide sugars - Campylobacter armoricus
KEGG pathway carm01250
Organism: Campylobacter armoricus (Prokaryotes > Bacteria > Campylobacterota > Campylobacter)
Derived from the reference map by orthology, which does not show that the pathway is active here.
Class: Pathway map

UDP-MurNAc biosynthesis, Fru-6P => UDP-MurNAc (module M00995, complete in this genome):
1. D-Fructose 6-phosphate => D-Glucosamine 6-phosphate. L-Glutamine + D-Fructose 6-phosphate <=> L-Glutamate + D-Glucosamine 6-phosphate (R00768, EC 2.6.1.16). Catalysed by glutamine---fructose-6-phosphate transaminase (isomerizing): glmS (CARM_0409).
2. D-Glucosamine 6-phosphate => alpha-D-Glucosamine 1-phosphate. alpha-D-Glucosamine 1-phosphate <=> D-Glucosamine 6-phosphate (R02060, EC 5.4.2.10). Catalysed by phosphoglucosamine mutase: glmM (CARM_1642).
3. alpha-D-Glucosamine 1-phosphate => N-Acetyl-alpha-D-glucosamine 1-phosphate. Acetyl-CoA + alpha-D-Glucosamine 1-phosphate <=> CoA + N-Acetyl-alpha-D-glucosamine 1-phosphate (R05332, EC 2.3.1.157). Catalysed by bifunctional UDP-N-acetylglucosamine pyrophosphorylase / glucosamine-1-phosphate N-acetyltransferase: glmU (CARM_1002).
4. N-Acetyl-alpha-D-glucosamine 1-phosphate => UDP-N-acetyl-alpha-D-glucosamine. UTP + N-Acetyl-alpha-D-glucosamine 1-phosphate <=> Diphosphate + UDP-N-acetyl-alpha-D-glucosamine (R00416, EC 2.7.7.23). Catalysed by bifunctional UDP-N-acetylglucosamine pyrophosphorylase / glucosamine-1-phosphate N-acetyltransferase: glmU.
5. UDP-N-acetyl-alpha-D-glucosamine => UDP-N-acetyl-3-(1-carboxyvinyl)-D-glucosamine. Phosphoenolpyruvate + UDP-N-acetyl-alpha-D-glucosamine <=> UDP-N-acetyl-3-(1-carboxyvinyl)-D-glucosamine + Orthophosphate (R00660, EC 2.5.1.7). Catalysed by UDP-N-acetylglucosamine 1-carboxyvinyltransferase: murA (CARM_0807).
6. UDP-N-acetyl-3-(1-carboxyvinyl)-D-glucosamine => UDP-N-acetylmuramate. UDP-N-acetylmuramate + NAD+ <=> UDP-N-acetyl-3-(1-carboxyvinyl)-D-glucosamine + NADH + H+ (R03191, EC 1.3.1.98). Catalysed by UDP-N-acetylmuramate dehydrogenase: murB (CARM_0122). Alternatively: UDP-N-acetylmuramate + NADP+ <=> UDP-N-acetyl-3-(1-carboxyvinyl)-D-glucosamine + NADPH + H+ (R03192, EC 1.3.1.98). Catalysed by UDP-N-acetylmuramate dehydrogenase: murB.

CMP-Pse5Ac7Ac biosynthesis, UDP-GlcNAc => CMP-Pse5Ac7Ac (module M01007, complete in this genome):
1. UDP-N-acetyl-alpha-D-glucosamine => UDP-2-acetamido-2,6-dideoxy-beta-L-arabino-hexos-4-ulose. UDP-N-acetyl-alpha-D-glucosamine <=> UDP-2-acetamido-2,6-dideoxy-beta-L-arabino-hexos-4-ulose + H2O (R09697, EC 4.2.1.115). Catalysed by UDP-N-acetylglucosamine 4,6-dehydratase: pseB (CARM_1334).
2. UDP-2-acetamido-2,6-dideoxy-beta-L-arabino-hexos-4-ulose => UDP-4-amino-4,6-dideoxy-N-acetyl-beta-L-altrosamine. UDP-4-amino-4,6-dideoxy-N-acetyl-beta-L-altrosamine + 2-Oxoglutarate <=> UDP-2-acetamido-2,6-dideoxy-beta-L-arabino-hexos-4-ulose + L-Glutamate (R09825, EC 2.6.1.92). Catalysed by UDP-4-amino-4,6-dideoxy-L-N-acetyl-beta-L-altrosamine transaminase: pseC (CARM_1335).
3. UDP-4-amino-4,6-dideoxy-N-acetyl-beta-L-altrosamine => UDP-2,4-bis(acetamido)-2,4,6-trideoxy-beta-L-altropyranose. UDP-4-amino-4,6-dideoxy-N-acetyl-beta-L-altrosamine + Acetyl-CoA <=> UDP-2,4-bis(acetamido)-2,4,6-trideoxy-beta-L-altropyranose + CoA (R09842, EC 2.3.1.202). Catalysed by UDP-4-amino-4,6-dideoxy-N-acetyl-beta-L-altrosamine N-acetyltransferase: pseH (CARM_1352).
4. UDP-2,4-bis(acetamido)-2,4,6-trideoxy-beta-L-altropyranose => 2,4-Bis(acetamido)-2,4,6-trideoxy-beta-L-altropyranose. UDP-2,4-bis(acetamido)-2,4,6-trideoxy-beta-L-altropyranose + H2O <=> 2,4-Bis(acetamido)-2,4,6-trideoxy-beta-L-altropyranose + UDP (R09834, EC 3.6.1.57). Catalysed by UDP-2,4-diacetamido-2,4,6-trideoxy-beta-L-altropyranose hydrolase: pseG (CARM_1351).
5. 2,4-Bis(acetamido)-2,4,6-trideoxy-beta-L-altropyranose => Pseudaminic acid. 2,4-Bis(acetamido)-2,4,6-trideoxy-beta-L-altropyranose + Phosphoenolpyruvate + H2O <=> Pseudaminic acid + Orthophosphate (R09841, EC 2.5.1.97). Catalysed by pseudaminic acid synthase: pseI (CARM_0135).
6. Pseudaminic acid => CMP-pseudaminic acid. Pseudaminic acid + CTP <=> CMP-pseudaminic acid + Diphosphate (R09843, EC 2.7.7.81). Catalysed by pseudaminic acid cytidylyltransferase: pseF (CARM_1347).

ADP-LDmanHep biosynthesis, sedoheptulose-7P => ADP-LDmanHep (module M00064, complete in this genome):
1. Sedoheptulose 7-phosphate <=> D-glycero-beta-D-manno-Heptose 7-phosphate (R05645, EC 5.3.1.28). Catalysed by D-sedoheptulose 7-phosphate isomerase: CARM_0282, gmhA (CARM_0476).
2. D-glycero-beta-D-manno-Heptose 7-phosphate => D-glycero-beta-D-manno-Heptose 1,7-bisphosphate. ATP + D-glycero-beta-D-manno-Heptose 7-phosphate <=> ADP + D-glycero-beta-D-manno-Heptose 1,7-bisphosphate (R05646, EC 2.7.1.167). Catalysed by D-beta-D-heptose 7-phosphate kinase / D-beta-D-heptose 1-phosphate adenosyltransferase: waaE (CARM_0475).
3. D-glycero-beta-D-manno-Heptose 1,7-bisphosphate => D-glycero-beta-D-manno-Heptose 1-phosphate. D-glycero-beta-D-manno-Heptose 1,7-bisphosphate + H2O <=> D-glycero-beta-D-manno-Heptose 1-phosphate + Orthophosphate (R05647, EC 3.1.3.82). Catalysed by D-glycero-D-manno-heptose 1,7-bisphosphate phosphatase: gmhB (CARM_0473).
4. D-glycero-beta-D-manno-Heptose 1-phosphate => ADP-D-glycero-beta-D-manno-heptose. ATP + D-glycero-beta-D-manno-Heptose 1-phosphate <=> Diphosphate + ADP-D-glycero-beta-D-manno-heptose (R05644, EC 2.7.7.70). Catalysed by D-beta-D-heptose 7-phosphate kinase / D-beta-D-heptose 1-phosphate adenosyltransferase: waaE.
5. ADP-D-glycero-beta-D-manno-heptose <=> ADP-L-glycero-beta-D-manno-heptose (R05176, EC 5.1.3.20). Catalysed by ADP-L-glycero-D-manno-heptose 6-epimerase: waaD (CARM_0474).

CMP-KDO biosynthesis, ribulose-5P => CMP-KDO (module M00063, complete in this genome):
1. D-Ribulose 5-phosphate => D-Arabinose 5-phosphate. D-Arabinose 5-phosphate <=> D-Ribulose 5-phosphate (R01530, EC 5.3.1.13). Catalysed by arabinose-5-phosphate isomerase: kpsF (CARM_0271).
2. D-Arabinose 5-phosphate => 3-Deoxy-D-manno-octulosonate 8-phosphate. 3-Deoxy-D-manno-octulosonate 8-phosphate + Orthophosphate <=> Phosphoenolpyruvate + D-Arabinose 5-phosphate + H2O (R03254, EC 2.5.1.55). Catalysed by 2-dehydro-3-deoxyphosphooctonate aldolase (KDO 8-P synthase): kdsA (CARM_0543).
3. 3-Deoxy-D-manno-octulosonate 8-phosphate => 3-Deoxy-D-manno-octulosonate. 3-Deoxy-D-manno-octulosonate 8-phosphate + H2O <=> 3-Deoxy-D-manno-octulosonate + Orthophosphate (R03350, EC 3.1.3.45). Catalysed by 3-deoxy-D-manno-octulosonate 8-phosphate phosphatase (KDO 8-P phosphatase): kdsC (CARM_0721).
4. 3-Deoxy-D-manno-octulosonate => CMP-3-deoxy-D-manno-octulosonate. CTP + 3-Deoxy-D-manno-octulosonate <=> Diphosphate + CMP-3-deoxy-D-manno-octulosonate (R03351, EC 2.7.7.38). Catalysed by 3-deoxy-manno-octulosonate cytidylyltransferase (CMP-KDO synthetase): kdsB (CARM_0922).

GDP-DDmanHep biosynthesis, sedoheptulose-7P => GDP-DDmanHep (module M01028, complete in this genome):
1. Sedoheptulose 7-phosphate <=> D-glycero-alpha-D-manno-Heptose 7-phosphate (R09769, EC 5.3.1.28). Catalysed by D-sedoheptulose 7-phosphate isomerase: CARM_0282, gmhA.
2. D-glycero-alpha-D-manno-Heptose 7-phosphate => D-glycero-alpha-D-manno-Heptose 1,7-bisphosphate. D-glycero-alpha-D-manno-Heptose 7-phosphate + ATP <=> D-glycero-alpha-D-manno-Heptose 1,7-bisphosphate + ADP (R09770, EC 2.7.1.168). Catalysed by D-glycero-alpha-D-manno-heptose-7-phosphate kinase: CARM_0281.
3. D-glycero-alpha-D-manno-Heptose 1,7-bisphosphate => D-glycero-alpha-D-manno-Heptose 1-phosphate. D-glycero-alpha-D-manno-Heptose 1,7-bisphosphate + H2O <=> D-glycero-alpha-D-manno-Heptose 1-phosphate + Orthophosphate (R09771, EC 3.1.3.83). Catalysed by D-glycero-D-manno-heptose 1,7-bisphosphate phosphatase: gmhB.
4. D-glycero-alpha-D-manno-Heptose 1-phosphate => GDP-D-glycero-alpha-D-manno-heptose. D-glycero-alpha-D-manno-Heptose 1-phosphate + GTP <=> GDP-D-glycero-alpha-D-manno-heptose + Diphosphate (R09772, EC 2.7.7.71). Catalysed by D-glycero-alpha-D-manno-heptose 1-phosphate guanylyltransferase: CARM_0283.

UDP-BacNAc4NAc biosynthesis, UDP-GlcNAc => UDP-BacNAc4NAc (module M01010, complete in this genome):
1. UDP-N-acetyl-alpha-D-glucosamine => UDP-2-acetamido-4-dehydro-2,6-dideoxyglucose. UDP-N-acetyl-alpha-D-glucosamine <=> UDP-2-acetamido-4-dehydro-2,6-dideoxyglucose + H2O (R10266, EC 4.2.1.135). Catalysed by UDP-N-acetylglucosamine 4,6-dehydratase: pglF (CARM_1291).
2. UDP-2-acetamido-4-dehydro-2,6-dideoxyglucose => UDP-2-acetamido-4-amino-2,4,6-trideoxy-alpha-D-glucose. UDP-2-acetamido-4-amino-2,4,6-trideoxy-alpha-D-glucose + 2-Oxoglutarate <=> UDP-2-acetamido-4-dehydro-2,6-dideoxyglucose + L-Glutamate (R04529, EC 2.6.1.34). Catalysed by UDP-N-acetylbacillosamine transaminase: pglE (CARM_1290).
3. UDP-2-acetamido-4-amino-2,4,6-trideoxy-alpha-D-glucose => UDP-N,N'-diacetylbacillosamine. UDP-2-acetamido-4-amino-2,4,6-trideoxy-alpha-D-glucose + Acetyl-CoA <=> UDP-N,N'-diacetylbacillosamine + CoA (R10099, EC 2.3.1.203). Catalysed by UDP-N-acetylbacillosamine N-acetyltransferase: pglD (CARM_1289).

CMP-Leg5Ac7Ac biosynthesis, UDP-BacNAc4NAc => CMP-Leg5Ac7Ac (module M01011, complete in this genome):
1. UDP-N,N'-diacetylbacillosamine => 2,4-Diacetamido-2,4,6-trideoxy-D-mannopyranose. UDP-N,N'-diacetylbacillosamine + H2O <=> UDP + 2,4-Diacetamido-2,4,6-trideoxy-D-mannopyranose (R10187, EC 3.2.1.184). Catalysed by GDP/UDP-N,N'-diacetylbacillosamine 2-epimerase (hydrolysing): legG (CARM_1263).
2. 2,4-Diacetamido-2,4,6-trideoxy-D-mannopyranose => N,N'-Diacetyllegionaminate. 2,4-Diacetamido-2,4,6-trideoxy-D-mannopyranose + Phosphoenolpyruvate + H2O <=> N,N'-Diacetyllegionaminate + Orthophosphate (R10304, EC 2.5.1.101). Catalysed by N,N'-diacetyllegionaminate synthase: legI (CARM_1264).
3. N,N'-Diacetyllegionaminate => CMP-N,N'-diacetyllegionaminate. CTP + N,N'-Diacetyllegionaminate <=> CMP-N,N'-diacetyllegionaminate + Diphosphate (R10182, EC 2.7.7.82). Catalysed by CMP-N,N'-diacetyllegionaminic acid synthase: legF (CARM_1260).

UDP-Glc biosynthesis, Glc => UDP-Glc (module M00549, partly present):
1. alpha-D-Glucose => alpha-D-Glucose 6-phosphate. Reaction R01786 or R02189. No gene is listed for this step.
2. alpha-D-Glucose 6-phosphate => D-Glucose 1-phosphate. D-Glucose 1-phosphate <=> alpha-D-Glucose 6-phosphate (R00959, EC 5.4.2.2). Catalysed by phosphomannomutase / phosphoglucomutase: CARM_0234.
3. D-Glucose 1-phosphate => UDP-glucose. UTP + D-Glucose 1-phosphate <=> Diphosphate + UDP-glucose (R00289, EC 2.7.7.9). Catalysed by UTP--glucose-1-phosphate uridylyltransferase: galU (CARM_0224).

Further reactions:
- UDP-2-acetamido-2-deoxy-alpha-D-ribo-hex-3-uluronate => UDP-2-acetamido-3-amino-2,3-dideoxy-alpha-D-glucuronate. UDP-2-acetamido-2-deoxy-alpha-D-ribo-hex-3-uluronate + L-Glutamate <=> UDP-2-acetamido-3-amino-2,3-dideoxy-alpha-D-glucuronate + 2-Oxoglutarate (R10141, EC 2.6.1.98). Catalysed by UDP-2-acetamido-2-deoxy-ribo-hexuluronate aminotransferase: CARM_1089.
- D-Mannose 6-phosphate <=> D-Mannose 1-phosphate (R01818, EC 5.4.2.8). Catalysed by phosphomannomutase / phosphoglucomutase: CARM_0234.
- dTDP-4-oxo-6-deoxy-D-glucose <=> dTDP-4-dehydro-beta-L-rhamnose (R06514, EC 5.1.3.13). Catalysed by dTDP-4-dehydrorhamnose 3,5-epimerase: CARM_0277.
- GDP-4-dehydro-6-deoxy-D-mannose => GDP-L-fucose. GDP-L-fucose + NADP+ <=> GDP-4-dehydro-6-deoxy-D-mannose + NADPH + H+ (R05692, EC 1.1.1.271). Catalysed by GDP-L-fucose synthase: CARM_0278, CARM_0279.
- UDP-glucose <=> UDP-alpha-D-galactose (R00291, EC 5.1.3.2). Catalysed by UDP-glucose 4-epimerase: gne (CARM_1282).
- alpha-D-Glucose 6-phosphate <=> D-Fructose 6-phosphate (R13199, EC 5.3.1.9). Catalysed by glucose-6-phosphate isomerase: pgi (CARM_0223).

Modules complete in this genome:
- CMP-KDO biosynthesis, ribulose-5P => CMP-KDO (M00063)
- ADP-LDmanHep biosynthesis, sedoheptulose-7P => ADP-LDmanHep (M00064)
- UDP-GlcNAc biosynthesis, prokaryotes, Fru-6P => UDP-GlcNAc (M00909)
- UDP-MurNAc biosynthesis, Fru-6P => UDP-MurNAc (M00995)
- GDP-DDmanHep biosynthesis, sedoheptulose-7P => GDP-DDmanHep (M01028)
- CMP-Pse5Ac7Ac biosynthesis, UDP-GlcNAc => CMP-Pse5Ac7Ac (M01007)
- UDP-BacNAc4NAc biosynthesis, UDP-GlcNAc => UDP-BacNAc4NAc (M01010)
- CMP-Leg5Ac7Ac biosynthesis, UDP-BacNAc4NAc => CMP-Leg5Ac7Ac (M01011)
